Organism: Helicobacter canadensis MIT 98-5491
Category: Metabolite Pathway / Metabolic
Propagated by homology from SMP0000914

## Summary
The synthesis of amino sugars and nucleotide sugars starts with the phosphorylation of N-Acetylmuramic acid (MurNac) through its transport from the periplasmic space to the cytoplasm. Once in the cytoplasm, MurNac and water undergo a reversible reaction catalyzed by N-acetylmuramic acid 6-phosphate etherase, producing a D-lactic acid and N-Acetyl-D-Glucosamine 6-phosphate. This latter compound can also be introduced into the cytoplasm through a phosphorylating PTS permase in the inner membrane that allows for the transport of N-Acetyl-D-glucosamine from the periplasmic space. N-Acetyl-D-Glucosamine 6-phosphate can also be obtained from chitin dependent reactions. Chitin is hydrated through a bifunctional chitinase to produce chitobiose. This in turn gets hydrated by a beta-hexosaminidase to produce N-acetyl-D-glucosamine. The latter undergoes an atp dependent phosphorylation leading to the production of N-Acetyl-D-Glucosamine 6-phosphate. N-Acetyl-D-Glucosamine 6-phosphate is then be deacetylated in order to produce Glucosamine 6-phosphate through a N-acetylglucosamine-6-phosphate deacetylase. This compound can either be isomerized or deaminated into Beta-D-fructofuranose 6-phosphate through a glucosamine-fructose-6-phosphate aminotransferase and a glucosamine-6-phosphate deaminase respectively. Glucosamine 6-phosphate undergoes a reversible reaction to glucosamine 1 phosphate through a phosphoglucosamine mutase. This compound is then acetylated through a bifunctional protein glmU to produce a N-Acetyl glucosamine 1-phosphate. N-Acetyl glucosamine 1-phosphate enters the nucleotide sugar synthesis by reacting with UTP and hydrogen ion through a bifunctional protein glmU releasing pyrophosphate and a Uridine diphosphate-N-acetylglucosamine.This compound can either be isomerized into a UDP-N-acetyl-D-mannosamine or undergo a reaction with phosphoenolpyruvic acid through UDP-N-acetylglucosamine 1-carboxyvinyltransferase releasing a phosphate and a UDP-N-Acetyl-alpha-D-glucosamine-enolpyruvate. UDP-N-acetyl-D-mannosamine undergoes a NAD dependent dehydrogenation through a UDP-N-acetyl-D-mannosamine dehydrogenase, releasing NADH, a hydrogen ion and a UDP-N-Acetyl-alpha-D-mannosaminuronate, This compound is then used in the production of enterobacterial common antigens. UDP-N-Acetyl-alpha-D-glucosamine-enolpyruvate is reduced through a NADPH dependent UDP-N-acetylenolpyruvoylglucosamine reductase, releasing a NADP and a UDP-N-acetyl-alpha-D-muramate. This compound is involved in the D-glutamine and D-glutamate metabolism.

Pathway: Amino Sugar and Nucleotide Sugar Metabolism III (SMP0429642)